Glutamate metabolism in Streptococcus mutans TCI 169
Subsystem of AGORA2 Streptococcus mutans TCI 169, a genome-scale metabolic model of Streptococcus mutans TCI 169, version 2.01. It holds 6 reactions and 10 genes.

1. D-Glutamate hydro-lyase (cyclizing) (GLUHL)
   D-Glutamate ⇌ 5-Oxo-D-proline + Water  (cytosol)
   Genes: K91_RS0103530 or pheA

2. glutamate racemase (GLUR), EC 5.1.1.3
   D-Glutamate ⇌ L-glutamate  (cytosol)
   Genes: K91_RS0107790 or WP_002262556.1

3. ATP:L-glutamate 1-phosphotransferase (G1PT)
   ATP + L-glutamate + proton ⇌ ADP + L-Glutamyl 1-phosphate  (cytosol)
   Genes: K91_RS0101605 or WP_002289935.1

4. Glutamine Synthetase (GLNS), EC 6.3.1.2
   ATP + L-glutamate + Ammonium → ADP + L-glutamine + proton + hydrogenphosphate  (cytosol)
   Genes: K91_RS0101620

5. L-Glutamate:NADP+ oxidoreductase (transaminating) (GLUOX), EC 1.4.1.13
   2 L-glutamate + Nicotinamide adenine dinucleotide phosphate ⇌ 2-Oxoglutarate + L-glutamine + proton + Nicotinamide adenine dinucleotide phosphate - reduced  (cytosol)
   Genes: (K91_RS0101625 or K91_RS0101630) and unknown gene

6. glutamate dehydrogenase (NADP) (GLUDy), EC 1.4.1.4
   L-glutamate + Water + Nicotinamide adenine dinucleotide phosphate ⇌ 2-Oxoglutarate + proton + Nicotinamide adenine dinucleotide phosphate - reduced + Ammonium  (cytosol)
   Genes: K91_RS0104070

Genes: K91_RS0101605, WP_002289935.1, K91_RS0101620, K91_RS0104070, K91_RS0103530, pheA, K91_RS0101625, K91_RS0101630, K91_RS0107790, WP_002262556.1